Phosphonate and phosphate metabolism in an organism or community that the file does not name
Subsystem of P1_B7 (Mvgnu/glyclact), a genome-scale metabolic model of an organism or community that the file does not name. It holds 3 reactions and 1 gene.
The model file names no subsystems; reactions are grouped by the subsystem or pathway that their identifiers have in BiGG, VMH, KEGG or MetaCyc, so a group may be only a fragment of its pathway.

reaction | equation | compartment | EC | gene rule | PMID
PHHL2 | Phosphonoacetaldehyde + H2O + H+ + Nicotinamide adenine dinucleotide → Nicotinamide adenine dinucleotide - reduced + Phosphonoacetate | cytosol | - | - | -
PHHL | H2O + Phosphonoacetate ⇌ Acetate + 3 H+ + Phosphate | cytosol | - | OAECIDCC_03442 | -
PHNO | H2O + Nicotinamide adenine dinucleotide + Phosphonate ⇌ 3 H+ + Nicotinamide adenine dinucleotide - reduced + Phosphate | cytosol | - | - | -